One subsystem of AGORA2 Lactobacillus johnsonii FI9785, a genome-scale metabolic model of Lactobacillus johnsonii FI9785, version 2.01: 8 reactions and 18 genes.
Reactions are grouped by the subsystem they have in other AGORA2 strains.

1. Adenosylhomocysteinase, EC 3.3.1.1
   S-Adenosyl-L-homocysteine + H2O <-> Adenosine + L-homocysteine  (cytoplasm)
   Genes: WP_012846095.1 or WP_012846552.1
   MetaNetX MNXR578

2. S-adenosylhomocysteine nucleosidase reversible, EC 3.2.2.9
   S-Adenosyl-L-homocysteine + H2O <-> Adenine + S-Ribosyl-L-homocysteine  (cytoplasm)
   Genes: (WP_012846353.1 or FI9785_RS05500) and (FI9785_RS05500 or WP_012846353.1)
   MetaNetX MNXR579

3. S-ribosylhomocysteine cleavage enzyme, EC 4.4.1.21
   S-Ribosyl-L-homocysteine -> 4,5-dihydroxy-2,3-pentanedione + L-homocysteine  (cytoplasm)
   Genes: WP_012846647.1 or FI9785_RS07515
   MetaNetX MNXR4623

4. 3-Mercaptolactate:NAD+ Oxidoreductase, EC 1.1.1.27
   3-Mercaptolactate + NAD+ <-> H+ + 3-mercaptopyruvate + NADH  (cytoplasm)
   Genes: FI9785_RS01310 or FI9785_RS03840 or WP_012846586.1 or FI9785_RS07020 or WP_004895924.1 or FI9785_RS08420 or WP_012846042.1
   MetaNetX MNXR69411

5. L-methionine-S-oxide reductase, reversible, EC 1.8.4.13, 1.8.4.14
   L-Methionine Sulfoxide + Reduced thioredoxin <-> H2O + L-methionine + Oxidized thioredoxin  (cytoplasm)
   Genes: FI9785_RS03920
   MetaNetX MNXR83306

6. Methionine Adenosyltransferase, EC 2.5.1.6
   ATP + H2O + L-methionine -> S-Adenosyl-L-methionine + phosphate + Diphosphate  (cytoplasm)
   Genes: FI9785_RS02240
   Rhea 21083; KEGG R00177; MetaNetX MNXR101407

7. Serine acetyltransferase (EC 2.3.1.30)
   Acetyl-CoA + L-serine -> O-Acetyl-L-serine + CoA  (cytoplasm)
   Genes: 633699.4.987_3.peg
   MetaNetX MNXR4808

8. L-Serine Ammonia-Lyase Ec:4.3.1.17
   L-serine -> Ammonium + Pyruvate  (cytoplasm)
   Genes: FI9785_RS03935 and FI9785_RS03930
   MetaNetX MNXR84190

Subsystem: Methionine and cysteine metabolism